A KEGG organism pathway
Organism: Heyndrickxia coagulans 36D1 (Prokaryotes > Bacteria > Bacilli > Heyndrickxia)
Projected from a reference pathway through KEGG orthologs, so not all of it need apply to this organism.

[Genes]
- Bcoa_3264: Ku protein [K10979]
- Bcoa_3265: DNA ligase D [K01971; EC 6.5.1.1]

The pathway described above: Non-homologous end-joining - Heyndrickxia coagulans 36D1
KEGG pathway bag03450
Class: Genetic Information Processing > Replication and repair
